Threonine and Lysine Metabolism in Oribacterium sinus F0268
Subsystem of EMBL GEMs Oribacterium sinus F0268, a genome-scale metabolic model of Oribacterium sinus F0268. It holds 12 reactions and 11 genes.
The model file names no subsystems; reactions are grouped by the subsystem or pathway that their identifiers have in BiGG, VMH, KEGG or MetaCyc, so a group may be only a fragment of its pathway.

- L-Aspartate + ATP <=> 4-Phospho-L-aspartate + ADP in the cytosol. Aspartate kinase (EC 2.7.2.4), encoded by WP_007155933.1.
- L-Allo-threonine + NADP+ <=> L-2-Amino-3-oxobutanoate + H+ + NADPH in the cytosol. L-allo-threonine dehydrogenase (EC 1.1.1.381), encoded by WP_040648571.1.
- L-Homoserine + NADP+ <=> L-Aspartate 4-semialdehyde + H+ + NADPH in the cytosol. Homoserine dehydrogenase (NADPH) (EC 1.1.1.3), encoded by WP_007156558.1.
- L-Aspartate 4-semialdehyde + Pyruvate => 2,3-Dihydrodipicolinate + H+ + 2 H2O in the cytosol. Dihydrodipicolinate synthase, encoded by WP_007156004.1.
- 2,3-Dihydrodipicolinate + H+ + NADPH => NADP+ + 2,3,4,5-Tetrahydrodipicolinate in the cytosol. Dihydrodipicolinate reductase (NADPH) (EC 1.3.1.26), encoded by WP_007156005.1.
- H2O + Succinyl-CoA + 2,3,4,5-Tetrahydrodipicolinate => CoA + N-Succinyl-2-L-amino-6-oxoheptanedioate in the cytosol. Tetrahydrodipicolinate succinylase (EC 2.3.1.117), no gene assigned.
- 2-Oxoglutarate + N-Succinyl-LL-2,6-diaminoheptanedioate <=> L-Glutamate + N-Succinyl-2-L-amino-6-oxoheptanedioate in the cytosol. Succinyldiaminopimelate transaminase (EC 2.6.1.17), no gene assigned.
- ATP + L-Homoserine => ADP + H+ + O-Phospho-L-homoserine in the cytosol. Homoserine kinase (EC 2.7.1.39), no gene assigned.
- H2O + O-Phospho-L-homoserine => Phosphate + L-Threonine in the cytosol. Threonine synthase (EC 4.2.3.1), encoded by WP_040648252.1.
- H+ + L-Lysine => 1,5-Diaminopentane + CO2 in the cytosol. Lysine decarboxylase (EC 4.1.1.18), encoded by WP_007157624.1.
- H2O + N-Succinyl-LL-2,6-diaminoheptanedioate => LL-2,6-Diaminoheptanedioate + Succinate in the cytosol. Succinyl-diaminopimelate desuccinylase (EC 3.5.1.18), encoded by WP_007156025.1 or WP_007157913.1 or WP_083793719.1.
- LL-2,6-Diaminoheptanedioate <=> Meso-2,6-Diaminoheptanedioate in the cytosol. Diaminopimelate epimerase (EC 5.1.1.7), encoded by WP_007156492.1.